A KEGG organism pathway
Organism: Salmonella enterica subsp. enterica serovar Newport USMARC-S3124.1 (Prokaryotes > Bacteria > Enterobacteria > Salmonella)
Genes are placed on KEGG's reference pathway by orthology. The organism may not use every step.

Reaction sequence 1
Step 1: Acetyl-[acyl-carrier protein] + Malonyl-[acyl-carrier protein] => Acetoacetyl-[acp]. Acetyl-[acyl-carrier protein] + Malonyl-[acyl-carrier protein] <=> Acetoacetyl-[acp] + CO2 + Acyl-carrier protein (R04355, EC 2.3.1.179, 2.3.1.41). Catalysed by 3-oxoacyl-[acyl-carrier-protein] synthase I: SN31241_34860; 3-oxoacyl-[acyl-carrier-protein] synthase II: SN31241_22650.
Step 2: Acetoacetyl-[acp] => (3R)-3-Hydroxybutanoyl-[acyl-carrier protein]. (3R)-3-Hydroxybutanoyl-[acyl-carrier protein] + NADP+ <=> Acetoacetyl-[acp] + NADPH + H+ (R04533, EC 1.1.1.100). Catalysed by 3-oxoacyl-[acyl-carrier protein] reductase: SN31241_22630.
Step 3: (3R)-3-Hydroxybutanoyl-[acyl-carrier protein] => But-2-enoyl-[acyl-carrier protein]. (3R)-3-Hydroxybutanoyl-[acyl-carrier protein] <=> But-2-enoyl-[acyl-carrier protein] + H2O (R04428, EC 4.2.1.59). Catalysed by 3-hydroxyacyl-[acyl-carrier protein] dehydratase / trans-2-decenoyl-[acyl-carrier protein] isomerase: SN31241_20820; 3-hydroxyacyl-[acyl-carrier-protein] dehydratase: SN31241_12220.
Step 4: But-2-enoyl-[acyl-carrier protein] => Butyryl-[acp]. Butyryl-[acp] + NAD+ <=> But-2-enoyl-[acyl-carrier protein] + NADH + H+ (R04429, EC 1.3.1.9). Catalysed by enoyl-[acyl-carrier protein] reductase I: SN31241_27810. Alternatively: Butyryl-[acp] + NADP+ <=> But-2-enoyl-[acyl-carrier protein] + NADPH + H+ (R04430, EC 1.3.1.10). Catalysed by enoyl-[acyl-carrier protein] reductase I: SN31241_27810.
Step 5: Butyryl-[acp] + Malonyl-[acyl-carrier protein] => 3-Oxohexanoyl-[acp]. Butyryl-[acp] + Malonyl-[acyl-carrier protein] <=> 3-Oxohexanoyl-[acp] + CO2 + Acyl-carrier protein (R04952, EC 2.3.1.179, 2.3.1.41). Catalysed by 3-oxoacyl-[acyl-carrier-protein] synthase I: SN31241_34860; 3-oxoacyl-[acyl-carrier-protein] synthase II: SN31241_22650.
Step 6: 3-Oxohexanoyl-[acp] => (3R)-3-Hydroxyhexanoyl-[acyl-carrier protein]. (3R)-3-Hydroxyhexanoyl-[acyl-carrier protein] + NADP+ <=> 3-Oxohexanoyl-[acp] + NADPH + H+ (R04953, EC 1.1.1.100). Catalysed by 3-oxoacyl-[acyl-carrier protein] reductase: SN31241_22630.
Step 7: (3R)-3-Hydroxyhexanoyl-[acyl-carrier protein] => trans-Hex-2-enoyl-[acp]. (3R)-3-Hydroxyhexanoyl-[acyl-carrier protein] <=> trans-Hex-2-enoyl-[acp] + H2O (R04954, EC 4.2.1.59). Catalysed by 3-hydroxyacyl-[acyl-carrier protein] dehydratase / trans-2-decenoyl-[acyl-carrier protein] isomerase: SN31241_20820; 3-hydroxyacyl-[acyl-carrier-protein] dehydratase: SN31241_12220.
Step 8: trans-Hex-2-enoyl-[acp] => Hexanoyl-[acp]. Hexanoyl-[acp] + NAD+ <=> trans-Hex-2-enoyl-[acp] + NADH + H+ (R04955, EC 1.3.1.9). Catalysed by enoyl-[acyl-carrier protein] reductase I: SN31241_27810. Alternatively: Hexanoyl-[acp] + NADP+ <=> trans-Hex-2-enoyl-[acp] + NADPH + H+ (R04956, EC 1.3.1.10). Catalysed by enoyl-[acyl-carrier protein] reductase I: SN31241_27810.
Step 9: Hexanoyl-[acp] + Malonyl-[acyl-carrier protein] => 3-Oxooctanoyl-[acp]. Hexanoyl-[acp] + Malonyl-[acyl-carrier protein] <=> 3-Oxooctanoyl-[acp] + CO2 + Acyl-carrier protein (R04957, EC 2.3.1.179, 2.3.1.41). Catalysed by 3-oxoacyl-[acyl-carrier-protein] synthase I: SN31241_34860; 3-oxoacyl-[acyl-carrier-protein] synthase II: SN31241_22650.
Step 10: 3-Oxooctanoyl-[acp] => (3R)-3-Hydroxyoctanoyl-[acyl-carrier protein]. (3R)-3-Hydroxyoctanoyl-[acyl-carrier protein] + NADP+ <=> 3-Oxooctanoyl-[acp] + NADPH + H+ (R04536, EC 1.1.1.100). Catalysed by 3-oxoacyl-[acyl-carrier protein] reductase: SN31241_22630.
Step 11: (3R)-3-Hydroxyoctanoyl-[acyl-carrier protein] => trans-Oct-2-enoyl-[acp]. (3R)-3-Hydroxyoctanoyl-[acyl-carrier protein] <=> trans-Oct-2-enoyl-[acp] + H2O (R04537, EC 4.2.1.59). Catalysed by 3-hydroxyacyl-[acyl-carrier protein] dehydratase / trans-2-decenoyl-[acyl-carrier protein] isomerase: SN31241_20820; 3-hydroxyacyl-[acyl-carrier-protein] dehydratase: SN31241_12220.
Step 12: trans-Oct-2-enoyl-[acp] => Octanoyl-[acp]. Octanoyl-[acp] + NAD+ <=> trans-Oct-2-enoyl-[acp] + NADH + H+ (R04958, EC 1.3.1.9). Catalysed by enoyl-[acyl-carrier protein] reductase I: SN31241_27810. Alternatively: Octanoyl-[acp] + NADP+ <=> trans-Oct-2-enoyl-[acp] + NADPH + H+ (R04959, EC 1.3.1.10). Catalysed by enoyl-[acyl-carrier protein] reductase I: SN31241_27810.
Step 13: Octanoyl-[acp] + Malonyl-[acyl-carrier protein] => 3-Oxodecanoyl-[acp]. Octanoyl-[acp] + Malonyl-[acyl-carrier protein] <=> 3-Oxodecanoyl-[acp] + CO2 + Acyl-carrier protein (R04960, EC 2.3.1.179, 2.3.1.41). Catalysed by 3-oxoacyl-[acyl-carrier-protein] synthase I: SN31241_34860; 3-oxoacyl-[acyl-carrier-protein] synthase II: SN31241_22650.
Step 14: 3-Oxodecanoyl-[acp] => (3R)-3-Hydroxydecanoyl-[acyl-carrier protein]. (3R)-3-Hydroxydecanoyl-[acyl-carrier protein] + NADP+ <=> 3-Oxodecanoyl-[acp] + NADPH (R04534, EC 1.1.1.100). Catalysed by 3-oxoacyl-[acyl-carrier protein] reductase: SN31241_22630.
Step 15: (3R)-3-Hydroxydecanoyl-[acyl-carrier protein] => trans-Dec-2-enoyl-[acp]. (3R)-3-Hydroxydecanoyl-[acyl-carrier protein] <=> trans-Dec-2-enoyl-[acp] + H2O (R04535, EC 4.2.1.59). Catalysed by 3-hydroxyacyl-[acyl-carrier protein] dehydratase / trans-2-decenoyl-[acyl-carrier protein] isomerase: SN31241_20820; 3-hydroxyacyl-[acyl-carrier-protein] dehydratase: SN31241_12220.
Step 16: trans-Dec-2-enoyl-[acp] => Decanoyl-[acp]. Decanoyl-[acp] + NAD+ <=> trans-Dec-2-enoyl-[acp] + NADH + H+ (R04961, EC 1.3.1.9). Catalysed by enoyl-[acyl-carrier protein] reductase I: SN31241_27810. Alternatively: Decanoyl-[acp] + NADP+ <=> trans-Dec-2-enoyl-[acp] + NADPH + H+ (R04962, EC 1.3.1.10). Catalysed by enoyl-[acyl-carrier protein] reductase I: SN31241_27810.
Step 17: Decanoyl-[acp] + Malonyl-[acyl-carrier protein] => 3-Oxododecanoyl-[acp]. Decanoyl-[acp] + Malonyl-[acyl-carrier protein] <=> 3-Oxododecanoyl-[acp] + CO2 + Acyl-carrier protein (R04963, EC 2.3.1.179, 2.3.1.41). Catalysed by 3-oxoacyl-[acyl-carrier-protein] synthase I: SN31241_34860; 3-oxoacyl-[acyl-carrier-protein] synthase II: SN31241_22650.
Step 18: 3-Oxododecanoyl-[acp] => (3R)-3-Hydroxydodecanoyl-[acyl-carrier protein]. (3R)-3-Hydroxydodecanoyl-[acyl-carrier protein] + NADP+ <=> 3-Oxododecanoyl-[acp] + NADPH + H+ (R04964, EC 1.1.1.100). Catalysed by 3-oxoacyl-[acyl-carrier protein] reductase: SN31241_22630.
Step 19: (3R)-3-Hydroxydodecanoyl-[acyl-carrier protein] => trans-Dodec-2-enoyl-[acp]. (3R)-3-Hydroxydodecanoyl-[acyl-carrier protein] <=> trans-Dodec-2-enoyl-[acp] + H2O (R04965, EC 4.2.1.59). Catalysed by 3-hydroxyacyl-[acyl-carrier protein] dehydratase / trans-2-decenoyl-[acyl-carrier protein] isomerase: SN31241_20820; 3-hydroxyacyl-[acyl-carrier-protein] dehydratase: SN31241_12220.
Step 20: trans-Dodec-2-enoyl-[acp] => Dodecanoyl-[acyl-carrier protein]. Dodecanoyl-[acyl-carrier protein] + NAD+ <=> trans-Dodec-2-enoyl-[acp] + NADH + H+ (R04724, EC 1.3.1.9). Catalysed by enoyl-[acyl-carrier protein] reductase I: SN31241_27810. Alternatively: Dodecanoyl-[acyl-carrier protein] + NADP+ <=> trans-Dodec-2-enoyl-[acp] + NADPH + H+ (R04725, EC 1.3.1.10). Catalysed by enoyl-[acyl-carrier protein] reductase I: SN31241_27810.
Step 21: Dodecanoyl-[acyl-carrier protein] + Malonyl-[acyl-carrier protein] => 3-Oxotetradecanoyl-[acp]. Dodecanoyl-[acyl-carrier protein] + Malonyl-[acyl-carrier protein] <=> 3-Oxotetradecanoyl-[acp] + CO2 + Acyl-carrier protein (R04726, EC 2.3.1.179, 2.3.1.41). Catalysed by 3-oxoacyl-[acyl-carrier-protein] synthase I: SN31241_34860; 3-oxoacyl-[acyl-carrier-protein] synthase II: SN31241_22650.
Step 22: 3-Oxotetradecanoyl-[acp] => (3R)-3-Hydroxytetradecanoyl-[acyl-carrier protein]. (3R)-3-Hydroxytetradecanoyl-[acyl-carrier protein] + NADP+ <=> 3-Oxotetradecanoyl-[acp] + NADPH + H+ (R04566, EC 1.1.1.100). Catalysed by 3-oxoacyl-[acyl-carrier protein] reductase: SN31241_22630.
Step 23: (3R)-3-Hydroxytetradecanoyl-[acyl-carrier protein] => trans-Tetradec-2-enoyl-[acp]. (3R)-3-Hydroxytetradecanoyl-[acyl-carrier protein] <=> trans-Tetradec-2-enoyl-[acp] + H2O (R04568, EC 4.2.1.59). Catalysed by 3-hydroxyacyl-[acyl-carrier protein] dehydratase / trans-2-decenoyl-[acyl-carrier protein] isomerase: SN31241_20820; 3-hydroxyacyl-[acyl-carrier-protein] dehydratase: SN31241_12220.
Step 24: trans-Tetradec-2-enoyl-[acp] => Tetradecanoyl-[acp]. Tetradecanoyl-[acp] + NAD+ <=> trans-Tetradec-2-enoyl-[acp] + NADH + H+ (R04966, EC 1.3.1.9). Catalysed by enoyl-[acyl-carrier protein] reductase I: SN31241_27810. Alternatively: Tetradecanoyl-[acp] + NADP+ <=> trans-Tetradec-2-enoyl-[acp] + NADPH + H+ (R04967, EC 1.3.1.10). Catalysed by enoyl-[acyl-carrier protein] reductase I: SN31241_27810.
Step 25: Tetradecanoyl-[acp] + Malonyl-[acyl-carrier protein] => 3-Oxohexadecanoyl-[acp]. Tetradecanoyl-[acp] + Malonyl-[acyl-carrier protein] <=> 3-Oxohexadecanoyl-[acp] + CO2 + Acyl-carrier protein (R04968, EC 2.3.1.179, 2.3.1.41). Catalysed by 3-oxoacyl-[acyl-carrier-protein] synthase I: SN31241_34860; 3-oxoacyl-[acyl-carrier-protein] synthase II: SN31241_22650.
Step 26: 3-Oxohexadecanoyl-[acp] => (3R)-3-Hydroxypalmitoyl-[acyl-carrier protein]. (3R)-3-Hydroxypalmitoyl-[acyl-carrier protein] + NADP+ <=> 3-Oxohexadecanoyl-[acp] + NADPH + H+ (R04543, EC 1.1.1.100). Catalysed by 3-oxoacyl-[acyl-carrier protein] reductase: SN31241_22630.
Step 27: (3R)-3-Hydroxypalmitoyl-[acyl-carrier protein] => trans-Hexadec-2-enoyl-[acp]. (3R)-3-Hydroxypalmitoyl-[acyl-carrier protein] <=> trans-Hexadec-2-enoyl-[acp] + H2O (R04544, EC 4.2.1.59). Catalysed by 3-hydroxyacyl-[acyl-carrier protein] dehydratase / trans-2-decenoyl-[acyl-carrier protein] isomerase: SN31241_20820; 3-hydroxyacyl-[acyl-carrier-protein] dehydratase: SN31241_12220.
Step 28: trans-Hexadec-2-enoyl-[acp] => Hexadecanoyl-[acp]. Hexadecanoyl-[acp] + NAD+ <=> trans-Hexadec-2-enoyl-[acp] + NADH + H+ (R04969, EC 1.3.1.9). Catalysed by enoyl-[acyl-carrier protein] reductase I: SN31241_27810. Alternatively: Hexadecanoyl-[acp] + NADP+ <=> trans-Hexadec-2-enoyl-[acp] + NADPH + H+ (R04970, EC 1.3.1.10). Catalysed by enoyl-[acyl-carrier protein] reductase I: SN31241_27810.

Reaction sequence 2 (genes listed for only part of it)
Step 1: Palmitoyl-CoA => trans-Hexadec-2-enoyl-CoA. Palmitoyl-CoA + FAD <=> trans-Hexadec-2-enoyl-CoA + FADH2 (R01279, EC 1.3.8.7). Catalysed by acyl-CoA dehydrogenase: SN31241_19110.
Step 2: trans-Hexadec-2-enoyl-CoA <=> (S)-3-Hydroxyhexadecanoyl-CoA. (S)-3-Hydroxyhexadecanoyl-CoA <=> trans-Hexadec-2-enoyl-CoA + H2O (R04738, EC 4.2.1.17). Catalysed by 3-hydroxyacyl-CoA dehydrogenase / enoyl-CoA hydratase / 3-hydroxybutyryl-CoA epimerase: SN31241_34960; 3-hydroxyacyl-CoA dehydrogenase / enoyl-CoA hydratase / 3-hydroxybutyryl-CoA epimerase / enoyl-CoA isomerase: SN31241_47460.
Step 3: (S)-3-Hydroxyhexadecanoyl-CoA <=> 3-Oxopalmitoyl-CoA. (S)-3-Hydroxyhexadecanoyl-CoA + NAD+ <=> 3-Oxopalmitoyl-CoA + NADH + H+ (R04737, EC 1.1.1.35). Catalysed by 3-hydroxyacyl-CoA dehydrogenase / enoyl-CoA hydratase / 3-hydroxybutyryl-CoA epimerase: SN31241_34960; 3-hydroxyacyl-CoA dehydrogenase / enoyl-CoA hydratase / 3-hydroxybutyryl-CoA epimerase / enoyl-CoA isomerase: SN31241_47460.
Step 4: 3-Oxopalmitoyl-CoA <=> Tetradecanoyl-CoA + Acetyl-CoA. Tetradecanoyl-CoA + Acetyl-CoA <=> CoA + 3-Oxopalmitoyl-CoA (R03991, EC 2.3.1.16). Catalysed by acetyl-CoA acyltransferase: SN31241_34970, SN31241_47470.
Step 5: Tetradecanoyl-CoA => trans-Tetradec-2-enoyl-CoA. Tetradecanoyl-CoA + FAD <=> trans-Tetradec-2-enoyl-CoA + FADH2 (R03990, EC 1.3.8.7). Catalysed by acyl-CoA dehydrogenase: SN31241_19110.
Step 6: trans-Tetradec-2-enoyl-CoA <=> (S)-3-Hydroxytetradecanoyl-CoA. (S)-3-Hydroxytetradecanoyl-CoA <=> trans-Tetradec-2-enoyl-CoA + H2O (R04740, EC 4.2.1.17). Catalysed by 3-hydroxyacyl-CoA dehydrogenase / enoyl-CoA hydratase / 3-hydroxybutyryl-CoA epimerase: SN31241_34960; 3-hydroxyacyl-CoA dehydrogenase / enoyl-CoA hydratase / 3-hydroxybutyryl-CoA epimerase / enoyl-CoA isomerase: SN31241_47460.
Step 7: (S)-3-Hydroxytetradecanoyl-CoA <=> 3-Oxotetradecanoyl-CoA. (S)-3-Hydroxytetradecanoyl-CoA + NAD+ <=> 3-Oxotetradecanoyl-CoA + NADH (R04739, EC 1.1.1.35). Catalysed by 3-hydroxyacyl-CoA dehydrogenase / enoyl-CoA hydratase / 3-hydroxybutyryl-CoA epimerase: SN31241_34960; 3-hydroxyacyl-CoA dehydrogenase / enoyl-CoA hydratase / 3-hydroxybutyryl-CoA epimerase / enoyl-CoA isomerase: SN31241_47460.
Step 8: 3-Oxotetradecanoyl-CoA <=> Lauroyl-CoA + Acetyl-CoA. Lauroyl-CoA + Acetyl-CoA <=> CoA + 3-Oxotetradecanoyl-CoA (R03858, EC 2.3.1.16). Catalysed by acetyl-CoA acyltransferase: SN31241_34970, SN31241_47470.
Step 9: Lauroyl-CoA => 2-trans-Dodecenoyl-CoA. Lauroyl-CoA + FAD <=> 2-trans-Dodecenoyl-CoA + FADH2 (R03857, EC 1.3.8.7). Catalysed by acyl-CoA dehydrogenase: SN31241_19110.
Step 10: 2-trans-Dodecenoyl-CoA <=> (S)-3-Hydroxydodecanoyl-CoA. (S)-3-Hydroxydodecanoyl-CoA <=> 2-trans-Dodecenoyl-CoA + H2O (R04170, EC 4.2.1.17). Catalysed by 3-hydroxyacyl-CoA dehydrogenase / enoyl-CoA hydratase / 3-hydroxybutyryl-CoA epimerase: SN31241_34960; 3-hydroxyacyl-CoA dehydrogenase / enoyl-CoA hydratase / 3-hydroxybutyryl-CoA epimerase / enoyl-CoA isomerase: SN31241_47460.
Step 11: (S)-3-Hydroxydodecanoyl-CoA <=> 3-Oxododecanoyl-CoA. (S)-3-Hydroxydodecanoyl-CoA + NAD+ <=> 3-Oxododecanoyl-CoA + NADH + H+ (R04741, EC 1.1.1.35). Catalysed by 3-hydroxyacyl-CoA dehydrogenase / enoyl-CoA hydratase / 3-hydroxybutyryl-CoA epimerase: SN31241_34960; 3-hydroxyacyl-CoA dehydrogenase / enoyl-CoA hydratase / 3-hydroxybutyryl-CoA epimerase / enoyl-CoA isomerase: SN31241_47460.
Step 12: 3-Oxododecanoyl-CoA <=> Decanoyl-CoA + Acetyl-CoA. Decanoyl-CoA + Acetyl-CoA <=> CoA + 3-Oxododecanoyl-CoA (R04742, EC 2.3.1.16). Catalysed by acetyl-CoA acyltransferase: SN31241_34970, SN31241_47470.
Step 13: Decanoyl-CoA => trans-Dec-2-enoyl-CoA. Decanoyl-CoA + FAD <=> trans-Dec-2-enoyl-CoA + FADH2 (R04754, EC 1.3.8.7). Catalysed by acyl-CoA dehydrogenase: SN31241_19110.
Step 14: trans-Dec-2-enoyl-CoA <=> (S)-Hydroxydecanoyl-CoA. (S)-Hydroxydecanoyl-CoA <=> trans-Dec-2-enoyl-CoA + H2O (R04744, EC 4.2.1.17). Catalysed by 3-hydroxyacyl-CoA dehydrogenase / enoyl-CoA hydratase / 3-hydroxybutyryl-CoA epimerase: SN31241_34960; 3-hydroxyacyl-CoA dehydrogenase / enoyl-CoA hydratase / 3-hydroxybutyryl-CoA epimerase / enoyl-CoA isomerase: SN31241_47460.
Step 15: (S)-Hydroxydecanoyl-CoA <=> 3-Oxodecanoyl-CoA. Reaction R04743. No gene is listed for this step.
Step 16: 3-Oxodecanoyl-CoA <=> Octanoyl-CoA + Acetyl-CoA. Octanoyl-CoA + Acetyl-CoA <=> CoA + 3-Oxodecanoyl-CoA (R03778, EC 2.3.1.16). Catalysed by acetyl-CoA acyltransferase: SN31241_34970, SN31241_47470.
Step 17: Octanoyl-CoA => trans-Oct-2-enoyl-CoA. Octanoyl-CoA + FAD <=> trans-Oct-2-enoyl-CoA + FADH2 (R03777, EC 1.3.8.7). Catalysed by acyl-CoA dehydrogenase: SN31241_19110.
Step 18: trans-Oct-2-enoyl-CoA <=> (S)-3-Hydroxyoctanoyl-CoA. (S)-3-Hydroxyoctanoyl-CoA <=> trans-Oct-2-enoyl-CoA + H2O (R04746, EC 4.2.1.17). Catalysed by 3-hydroxyacyl-CoA dehydrogenase / enoyl-CoA hydratase / 3-hydroxybutyryl-CoA epimerase: SN31241_34960; 3-hydroxyacyl-CoA dehydrogenase / enoyl-CoA hydratase / 3-hydroxybutyryl-CoA epimerase / enoyl-CoA isomerase: SN31241_47460.
Step 19: (S)-3-Hydroxyoctanoyl-CoA <=> 3-Oxooctanoyl-CoA. (S)-3-Hydroxyoctanoyl-CoA + NAD+ <=> 3-Oxooctanoyl-CoA + NADH + H+ (R04745, EC 1.1.1.35). Catalysed by 3-hydroxyacyl-CoA dehydrogenase / enoyl-CoA hydratase / 3-hydroxybutyryl-CoA epimerase: SN31241_34960; 3-hydroxyacyl-CoA dehydrogenase / enoyl-CoA hydratase / 3-hydroxybutyryl-CoA epimerase / enoyl-CoA isomerase: SN31241_47460.
Step 20: 3-Oxooctanoyl-CoA <=> Hexanoyl-CoA + Acetyl-CoA. Hexanoyl-CoA + Acetyl-CoA <=> CoA + 3-Oxooctanoyl-CoA (R04747, EC 2.3.1.16). Catalysed by acetyl-CoA acyltransferase: SN31241_34970, SN31241_47470.
Step 21: Hexanoyl-CoA => trans-Hex-2-enoyl-CoA. Hexanoyl-CoA + FAD <=> trans-Hex-2-enoyl-CoA + FADH2 (R04751, EC 1.3.8.7). Catalysed by acyl-CoA dehydrogenase: SN31241_19110.
Step 22: trans-Hex-2-enoyl-CoA <=> (S)-Hydroxyhexanoyl-CoA. (S)-Hydroxyhexanoyl-CoA <=> trans-Hex-2-enoyl-CoA + H2O (R04749, EC 4.2.1.17). Catalysed by 3-hydroxyacyl-CoA dehydrogenase / enoyl-CoA hydratase / 3-hydroxybutyryl-CoA epimerase: SN31241_34960; 3-hydroxyacyl-CoA dehydrogenase / enoyl-CoA hydratase / 3-hydroxybutyryl-CoA epimerase / enoyl-CoA isomerase: SN31241_47460.
Step 23: (S)-Hydroxyhexanoyl-CoA <=> 3-Oxohexanoyl-CoA. (S)-Hydroxyhexanoyl-CoA + NAD+ <=> 3-Oxohexanoyl-CoA + NADH + H+ (R04748, EC 1.1.1.35). Catalysed by 3-hydroxyacyl-CoA dehydrogenase / enoyl-CoA hydratase / 3-hydroxybutyryl-CoA epimerase: SN31241_34960; 3-hydroxyacyl-CoA dehydrogenase / enoyl-CoA hydratase / 3-hydroxybutyryl-CoA epimerase / enoyl-CoA isomerase: SN31241_47460.
Step 24: 3-Oxohexanoyl-CoA <=> Butanoyl-CoA + Acetyl-CoA. Acetyl-CoA + Butanoyl-CoA <=> CoA + 3-Oxohexanoyl-CoA (R01177, EC 2.3.1.16, 2.3.1.9). Catalysed by acetyl-CoA C-acetyltransferase: SN31241_41330; acetyl-CoA acyltransferase: SN31241_34970, SN31241_47470.
Step 25: Butanoyl-CoA <=> Crotonoyl-CoA. Butanoyl-CoA + FAD <=> FADH2 + Crotonoyl-CoA (R01175, EC 1.3.8.7). Catalysed by acyl-CoA dehydrogenase: SN31241_19110.
Step 26: Crotonoyl-CoA <=> (S)-3-Hydroxybutanoyl-CoA. (S)-3-Hydroxybutanoyl-CoA <=> Crotonoyl-CoA + H2O (R03026, EC 4.2.1.17). Catalysed by 3-hydroxyacyl-CoA dehydrogenase / enoyl-CoA hydratase / 3-hydroxybutyryl-CoA epimerase: SN31241_34960; 3-hydroxyacyl-CoA dehydrogenase / enoyl-CoA hydratase / 3-hydroxybutyryl-CoA epimerase / enoyl-CoA isomerase: SN31241_47460.
Step 27: (S)-3-Hydroxybutanoyl-CoA <=> Acetoacetyl-CoA. (S)-3-Hydroxybutanoyl-CoA + NAD+ <=> Acetoacetyl-CoA + NADH + H+ (R01975, EC 1.1.1.35). Catalysed by 3-hydroxyacyl-CoA dehydrogenase / enoyl-CoA hydratase / 3-hydroxybutyryl-CoA epimerase: SN31241_34960; 3-hydroxyacyl-CoA dehydrogenase / enoyl-CoA hydratase / 3-hydroxybutyryl-CoA epimerase / enoyl-CoA isomerase: SN31241_47460.
Step 28: Acetoacetyl-CoA <=> Acetyl-CoA. 2 Acetyl-CoA <=> CoA + Acetoacetyl-CoA (R00238, EC 2.3.1.16, 2.3.1.9). Catalysed by acetyl-CoA C-acetyltransferase: SN31241_41330; acetyl-CoA acyltransferase: SN31241_34970, SN31241_47470.

Reaction sequence 3 (genes listed for only part of it)
Step 1: Acetyl-CoA => Malonyl-CoA. ATP + Acetyl-CoA + HCO3- <=> ADP + Orthophosphate + Malonyl-CoA (R00742, EC 6.4.1.2). Catalysed by acetyl-CoA carboxylase, biotin carboxylase subunit: SN31241_45040; acetyl-CoA carboxylase carboxyl transferase subunit alpha: SN31241_12270; acetyl-CoA carboxylase carboxyl transferase subunit beta: SN31241_34730; acetyl-CoA carboxylase biotin carboxyl carrier protein: SN31241_45030.
Step 2: Malonyl-CoA => Malonyl-[acyl-carrier protein]. Malonyl-CoA + Acyl-carrier protein <=> CoA + Malonyl-[acyl-carrier protein] (R01626, EC 2.3.1.39). Catalysed by [acyl-carrier-protein] S-malonyltransferase: SN31241_22620.
Step 3: From the substrate of step 1: Acetyl-CoA => Acetyl-[acyl-carrier protein]. Reaction R01624. No gene is listed for this step.
Step 4: Acetyl-[acyl-carrier protein] + Malonyl-[acyl-carrier protein] => Acetoacetyl-[acp]. Reaction R04355 (SN31241_34860, SN31241_22650), as in step 1 of reaction sequence 1.
Alternative to steps 3-4: Acetyl-CoA + Malonyl-[acyl-carrier protein] => Acetoacetyl-[acp]. Acetyl-CoA + Malonyl-[acyl-carrier protein] <=> Acetoacetyl-[acp] + CoA + CO2 (R10707, EC 2.3.1.180). Catalysed by 3-oxoacyl-[acyl-carrier-protein] synthase III: SN31241_22610.

Further reactions
Hexadecanoic acid => Palmitoyl-CoA. ATP + Hexadecanoic acid + CoA <=> AMP + Palmitoyl-CoA + Diphosphate (R01280, EC 6.2.1.3). Catalysed by long-chain-fatty-acid---CoA ligase: SN31241_29040.
Hexadecanoyl-[acp] => 3-Oxostearoyl-[acp]. Hexadecanoyl-[acp] + Malonyl-[acyl-carrier protein] <=> 3-Oxostearoyl-[acp] + Acyl-carrier protein + CO2 (R07762, EC 2.3.1.179, 2.3.1.41). Catalysed by 3-oxoacyl-[acyl-carrier-protein] synthase I: SN31241_34860; 3-oxoacyl-[acyl-carrier-protein] synthase II: SN31241_22650.
3-Oxostearoyl-[acp] => (3R)-3-Hydroxyoctadecanoyl-[acyl-carrier protein]. 3-Oxostearoyl-[acp] + NADPH + H+ <=> (3R)-3-Hydroxyoctadecanoyl-[acyl-carrier protein] + NADP+ (R07763, EC 1.1.1.100). Catalysed by 3-oxoacyl-[acyl-carrier protein] reductase: SN31241_22630.
(3R)-3-Hydroxyoctadecanoyl-[acyl-carrier protein] => (2E)-Octadecenoyl-[acp]. (3R)-3-Hydroxyoctadecanoyl-[acyl-carrier protein] <=> (2E)-Octadecenoyl-[acp] + H2O (R07764, EC 2.3.1.-, 4.2.1.-). Catalysed by 3-hydroxyacyl-[acyl-carrier-protein] dehydratase: SN31241_12220.
(2E)-Octadecenoyl-[acp] => Octadecanoyl-[acyl-carrier protein]. (2E)-Octadecenoyl-[acp] + NADH + H+ <=> Octadecanoyl-[acyl-carrier protein] + NAD+ (R07765, EC 1.3.1.9). Catalysed by enoyl-[acyl-carrier protein] reductase I: SN31241_27810.

Name of this pathway: Fatty acid metabolism - Salmonella enterica subsp. enterica serovar Newport USMARC-S3124.1
KEGG pathway senn01212
Class: Pathway map

Modules complete in this genome
beta-Oxidation, acyl-CoA synthesis (M00086)
Fatty acid biosynthesis, initiation (M00082)
Fatty acid biosynthesis, elongation (M00083)
beta-Oxidation (M00087)
